Pathway: Protein export - Campylobacter lari RM16712
KEGG pathway clm03060
Organism: Campylobacter lari RM16712 (Prokaryotes > Bacteria > Campylobacterota > Campylobacter)
The steps and any description are KEGG's general ones. This genome's genes are matched to them by orthology.
Class: Genetic Information Processing > Folding, sorting and degradation

[Genes]
- secY (UPTC16712_0089): preprotein translocase SecYEG, SecY subunit [K03076]
- secE (UPTC16712_0446): preprotein translocase SecYEG, SecE subunit [K03073]
- secG (UPTC16712_1509): preprotein translocase SecYEG, SecG subunit [K03075]
- secD (UPTC16712_1047): protein-export membrane protein SecD [K03072]
- secF (UPTC16712_1046): protein-export membrane protein SecF [K03074]
- yajC (UPTC16712_1048): preprotein translocase subunit YajC [K03210]
- oxaA (UPTC16712_0554): membrane protein insertase, YidC/Oxa1 family [K03217]
- secA (UPTC16712_0529): preprotein translocase, SecA subunit [K03070; EC 7.4.2.8]
- ffh (UPTC16712_0995): signal recognition particle protein [K03106; EC 3.6.5.4]
- srpB (UPTC16712_1585): bacterial signal recognition particle RNA (4.5S RNA) [K01983]
- ftsY (UPTC16712_1222): cell division protein FtsY [K03110]
- UPTC16712_1090: twin arginine translocation system, TatA/E family protein [K03116]
- UPTC16712_0672: twin arginine translocation system, TatB family protein [K03117]
- tatC (UPTC16712_0671): twin arginine translocation system, TatC protein [K03118]
- lepB (UPTC16712_0588): leader peptidase (signal peptidase I) [K03100; EC 3.4.21.89]
- lspA (UPTC16712_1567): prolipoprotein signal peptidase II [K03101; EC 3.4.23.36]
